One subsystem of Generic genome-scale metabolic model of Homo sapiens (QuantitativeBiology/ai-hackathon-humangem), a genome-scale metabolic model of Homo sapiens: 16 reactions and 42 genes.

- 2 H+ + 2 NADPH + palmitoyl-CoA -> CoA + hexadecanol + 2 NADP+ in the peroxisome. formate dehydrogenase (palmitoyl-CoA) (EC 1.17.1.9), encoded by FAR2 or FAR1. PMID 15220348. Rhea 36316, 36315; MetaNetX MNXR121134.
- 1-palmitoyl-dihydroxyacetone-phosphate + hexadecanol -> GO3P + H+ + palmitate in the peroxisome. glyceronephosphate O-acyltransferase (1-palmitoyl-dihydroxyacetone-phosphate) (EC 2.3.1.42), encoded by GNPAT. PMID 10215861, 10692424, 10415121.
- DHAP + palmitoyl-CoA -> 1-palmitoyl-dihydroxyacetone-phosphate + CoA in the peroxisome. glyceronephosphate O-acyltransferase (DHAP) (EC 2.3.1.42), encoded by GNPAT. PMID 10215861, 9536089, 11237722, 8186247. Rhea 40716, 40715; MetaNetX MNXR127626.
- GO3P + H+ + NADPH -> 1-hexadecylglycerol-3-phosphate + NADP+ in the cytosol. glyceronephosphate O-acyltransferase (GO3P) (EC 2.3.1.42), encoded by GNPAT. PMID 2335525.
- 2-acyl-1-alkyl-sn-glycero-3-phosphate + H2O -> 1-alkyl-2-acylglycerol + Pi in the cytosol. 1-Alkyl-2-acyl-sn-glycero-3-phosphate phosphohydrolase (EC 3.1.3.4), encoded by PLPP1 or LPIN2 or PLPPR2 or PLPPR4 or PLPPR3 or LPIN3 or LPIN1 or PLPP2 or PLPP5 or PLPP3 or PLPP4. Rhea 36239; KEGG R04162; MetaNetX MNXR108700.
- 1-alkyl-2-acylglycerol + CDP-choline -> 1-radyl-2-acyl-sn-glycero-3-phosphocholine + CMP + H+ in the cytosol. diacylglycerol cholinephosphotransferase (1-alkyl-2-acylglycerol) (EC 2.7.8.2), encoded by CHPT1 or CEPT1. Rhea 36179; KEGG R07389; MetaNetX MNXR95531.
- 1-radyl-2-acyl-sn-glycero-3-phosphocholine + H2O -> 1-organyl-2-lyso-sn-glycero-3-phosphocholine + H+ + fatty acid pool in the cytosol. plasmanylcholine 2-acylhydrolase (EC 3.1.1.4), encoded by PLA2G10 or PLA2G3 or PLA2G4C or PLA2G4A or PLA2G2D or PLA2G12A or PLA2G5 or PLA2G2F or PLA2G4D or PLB1 or PLA2G4F or PLA2G1B or PLAAT3 or PLA2G6 or PLA2G4E or PLA2G2A or PLA2G2E or PLA2G4B. Rhea 36231; KEGG R07387; MetaNetX MNXR111044.
- 1-organyl-2-lyso-sn-glycero-3-phosphocholine + acyl-CoA pool -> 1-radyl-2-acyl-sn-glycero-3-phosphocholine + CoA in the cytosol. Acyl-CoA:1-alkyl-sn-glycero-3-phosphocholine O-acyltransferase (EC 2.3.1.23), encoded by LPCAT2 or LPCAT3 or LPCAT1 or LPCAT4. Rhea 23992; KEGG R03438.
- 1-alkenyl-2-acylglycerol + CDP-ethanolamine <-> CMP + H+ + O-1-alk-1-enyl-2-acyl-sn-glycero-3-phosphoethanolamine in the cytosol. ethanolaminephosphotransferase (1-alkenyl-2-acylglycerol) (EC 2.7.8.1), encoded by CEPT1 or SELENOI. Rhea 36215; KEGG R07384; MetaNetX MNXR111041.
- H2O + O-1-alk-1-enyl-2-acyl-sn-glycero-3-phosphoethanolamine -> 1-(1-alkenyl)-sn-glycero-3-phosphoethanolamine + H+ + fatty acid pool in the cytosol. plasmenylethanolamine 2-acylhydrolase (EC 3.1.1.4), encoded by PLA2G10 or PLA2G3 or PLA2G4C or PLA2G4A or PLA2G2D or PLA2G12A or PLA2G5 or PLA2G2F or PLA2G4D or PLB1 or PLA2G4F or PLA2G1B or PLAAT3 or PLA2G6 or PLA2G4E or PLA2G2A or PLA2G2E or PLA2G4B. Rhea 36195; KEGG R07379.
- 1-(1-alkenyl)-sn-glycero-3-phosphoethanolamine + acyl-CoA pool -> CoA + O-1-alk-1-enyl-2-acyl-sn-glycero-3-phosphoethanolamine in the cytosol. Acyl-CoA:1-alkenylglycerophosphoethanolamine O-acyltransferase (EC 2.3.1.23), encoded by LPCAT2 or LPCAT3 or LPCAT1 or LPCAT4. Rhea 16245; KEGG R04413.
- H2O + O-1-alk-1-enyl-2-acyl-sn-glycero-3-phosphoethanolamine -> 2-acyl-1-(1-alkenyl)-sn-glycero-3-phosphate + ethanolamine + H+ in the cytosol. phospholipase D (O-1-alk-1-enyl-2-acyl-sn-glycero-3-phosphoethanolamine) (EC 3.1.4.4), encoded by PLD1 or PLD2. KEGG R07385; MetaNetX MNXR111042.
- 1-(1-alkenyl)-sn-glycero-3-phosphoethanolamine + H2O -> 1-(1-alkenyl)-sn-glycerol + ethanolamine-phosphate + H+ in the cytosol. Lysoplasmalogen ethanolamine phosphohydrolase (EC 3.1.4.38), no gene assigned. Rhea 36199; KEGG R07380; MetaNetX MNXR191295.
- 1-(1-alkenyl)-sn-glycero-3-phosphoethanolamine + H+ + H2O -> 1-(1-alkenyl)-sn-glycero-3-phosphate + ethanolamine in the cytosol. 1-(1-Alkenyl)-sn-glycero-3-phosphoethanolamine ethanolaminehydrolase (EC 3.1.4.39), encoded by ENPP2. Rhea 36203; KEGG R07388; MetaNetX MNXR191297.
- 1-alkyl-2-acetyl-sn-glycerol + CDP-choline <-> 2-acetyl-1-alkyl-sn-glycero-3-phosphocholine + CMP + H+ in the cytosol. CDP-choline:1-alkyl-2-acetylglycerol cholinephosphotransferase (EC 2.7.8.2), encoded by CHPT1 or CEPT1. Rhea 36183; KEGG R04321; MetaNetX MNXR148659.
- 2 H+ + 2 NADPH + acyl-CoA pool -> CoA + 2 NADP+ + Hydroxy Alkyl Chain in the peroxisome. fatty acyl-CoA reduction (EC 1.2.1.84), encoded by FAR2 or FAR1. MetaNetX MNXR112893.

Genes: FAR2, FAR1, GNPAT, PLPP1, LPIN2, PLPPR2, PLPPR4, PLPPR3, LPIN3, LPIN1, PLPP2, PLPP5, PLPP3, PLPP4, CHPT1, CEPT1, LPCAT2, LPCAT3, LPCAT1, LPCAT4, PLA2G10, PLA2G3, PLA2G4C, PLA2G4A, PLA2G2D, PLA2G12A, PLA2G5, PLA2G2F, PLA2G4D, PLB1, PLA2G4F, PLA2G1B, PLAAT3, PLA2G6, PLA2G4E, PLA2G2A, PLA2G2E, PLA2G4B, SELENOI, PLD1, PLD2, ENPP2

Subsystem: Ether lipid metabolism